Peptidoglycan biosynthesis in an organism or community that the file does not name
Subsystem of TBE6-bin-02_model_KBase_model (celawson87/reverseEcology), a genome-scale metabolic model of an organism or community that the file does not name. It holds 6 reactions and 4 genes.
The model file names no subsystems; reactions are grouped by the subsystem or pathway that their identifiers have in BiGG, VMH, KEGG or MetaCyc, so a group may be only a fragment of its pathway.

1. UDP N acetylmuramoyl L alanyl D glutamate L lysine gamma ligase ADP forming, EC 6.3.2.7
   ATP + L-Lysine + UDP-N-acetylmuramoyl-L-alanyl-D-glutamate ⇌ ADP + Phosphate + H+ + UDP-N-acetylmuramoyl-L-alanyl-D-glutamyl-L-lysine  (cytosol_0)
   Genes: TBE6-bin-02.genome.CDS.5313

2. Undecaprenyl-diphosphate phosphohydrolase, EC 3.6.1.27
   H2O + Bactoprenyl diphosphate → Phosphate + 2 H+ + Undecaprenylphosphate  (cytosol_0)
   Genes: TBE6-bin-02.genome.CDS.4605

3. UDPMurAcoyl L Ala D gamma Glu L Lys D Ala D Ala undecaprenyl phosphate phospho N acetylmuramoyl pentapeptide transferase, EC 2.7.8.13
   Undecaprenylphosphate + UDPMurAc(oyl-L-Ala-D-gamma-Glu-L-Lys-D-Ala-D-Ala) ⇌ UMP + MurAc(oyl-L-Ala-D-gamma-Glu-L-Lys-D-Ala-D-Ala)-diphospho- undecaprenol  (cytosol_0)
   Genes: TBE6-bin-02.genome.CDS.3091

4. UDP N acetylmuramoyl L alanyl gamma D glutamyl meso 2 6 diaminopimeloyl D alanyl D alanine undecaprenyl phosphate phospho N acetylmuramoyl pentapeptide transferase, EC 2.7.8.13
   Undecaprenylphosphate + UDP-N-acetylmuramoyl-L-alanyl-D-glutamyl-6-carboxy-L-lysyl-D-alanyl- D-alanine ⇌ UMP + Undecaprenyl-diphospho-N-acetylmuramoyl-L-alanyl-D-glutamyl-meso-2-6-diaminopimeloyl-D-alanyl-D-alanine  (cytosol_0)
   Genes: TBE6-bin-02.genome.CDS.3091

5. UDP N acetyl D glucosamine undecaprenyl diphospho N acetylmuramoyl L alanyl gamma D glutamyl meso 2 6 diaminopimeloyl D alanyl D alanine 4 beta N acetylglucosaminlytransferase, EC 2.4.1.227
   UDP-N-acetylglucosamine + Undecaprenyl-diphospho-N-acetylmuramoyl-L-alanyl-D-glutamyl-meso-2-6-diaminopimeloyl-D-alanyl-D-alanine ⇌ UDP + Undecaprenyl-diphospho-N-acetylmuramoyl--N-acetylglucosamine-L-ala-D-glu-meso-2-6-diaminopimeloyl-D-ala-D-ala  (cytosol_0)
   Genes: TBE6-bin-02.genome.CDS.3873

6. UDP N acetyl D glucosamine N acetyl alpha D muramyloyl L Ala gamma D Glu L Lys D Ala D Ala diphosphoundecaprenol 4 beta N acetylglucosaminlytransferase, EC 2.4.1.227
   UDP-N-acetylglucosamine + MurAc(oyl-L-Ala-D-gamma-Glu-L-Lys-D-Ala-D-Ala)-diphospho- undecaprenol ⇌ UDP + Undecaprenyl-diphospho-N-acetylmuramoyl-(N-acetylglucosamine)-L-alanyl-gamma-D-glutamyl-L-lysyl-D-alanyl-D-alanine  (cytosol_0)
   Genes: TBE6-bin-02.genome.CDS.3873

Genes: TBE6-bin-02.genome.CDS.3873, TBE6-bin-02.genome.CDS.3091, TBE6-bin-02.genome.CDS.5313, TBE6-bin-02.genome.CDS.4605